ecoli_k12_genome (kshitijtandon/fisabio-gapseq-workshop): 4-deoxy-L-threo-hex-4-enopyranuronate degradation
Organism: an organism or community that the file does not name
8 reactions and 6 genes.

- ATP + 2-keto-3-deoxygluconate -> H+ + ADP + 2-Keto-3-deoxy-6-phosphogluconate in the cytosol. ATP:2-dehydro-3-deoxy-D-gluconate 6-phosphotransferase (EC 2.7.1.178, 2.7.1.45), encoded by NP_417983.2.
- 2-Keto-3-deoxy-6-phosphogluconate <-> Pyruvate + Glyceraldehyde3-phosphate in the cytosol. 2-dehydro-3-deoxy-D-gluconate-6-phosphate D-glyceraldehyde-3-phosphate-lyase (EC 4.1.2.55, 4.1.2.14), encoded by NP_416364.1.
- 2-Dehydro-3-deoxy-D-galactonate 6-phosphate <-> Pyruvate + Glyceraldehyde3-phosphate in the cytosol. 2-dehydro-3-deoxy-D-galactonate-6-phosphate D-glyceraldehyde-3-phosphate-lyase (pyruvate-forming) (EC 4.1.2.55, 4.1.2.21), encoded by NP_416364.1 or YP_026238.1.
- (2R)-2-hydroxy-4-oxopentanedioate <-> Pyruvate + Glyoxalate in the cytosol. D-4-Hydroxy-2-oxoglutarate glyoxylate-lyase (EC 4.1.2.55, 4.1.2.14), encoded by NP_416364.1.
- NAD + 2-keto-3-deoxygluconate <-> H+ + NADH + 2,5-Diketo-3-deoxy-D-gluconate in the cytosol. 2-Dehydro-3-deoxy-D-gluconate:NAD+ 5-oxidoreductase (EC 1.1.1.127), encoded by NP_417254.4 or NP_417319.1.
- 5-Dehydro-4-deoxy-D-glucuronate <-> 2,5-Diketo-3-deoxy-D-gluconate in the cytosol. 5-Dehydro-4-deoxy-D-glucuronate ketol-isomerase (EC 5.3.1.17), encoded by NP_417320.1.
- 5-keto-4-deoxyuronate <-> 2,5-diketo-3-deoxygluconate in the cytosol. 4-deoxy-L-threo-5-hexulose uronate isomerase (EC 5.3.1.17), encoded by NP_417320.1.
- ATP + 2-keto-3-deoxygluconate -> H+ + ADP + 2-Dehydro-3-deoxy-D-galactonate 6-phosphate in the cytosol. ATP:2-dehydro-3-deoxy-D-gluconate 6-phosphotransferase (EC 2.7.1.178, 2.7.1.45), encoded by NP_417983.2.

Genes: NP_416364.1, YP_026238.1, NP_417983.2, NP_417254.4, NP_417319.1, NP_417320.1